AGORA2 Helicobacter pylori 2017: Pyrimidine catabolism
Organism: Helicobacter pylori 2017
7 reactions and 6 genes.
Reactions are grouped by the subsystem they have in other AGORA2 strains.

1. ATP:2-deoxy-5-hydroxymethylcytidine-5-diphosphate phosphotransferase (2DOHMC5DPT)
   2-Deoxy-5-hydroxymethylcytidine-5-diphosphate + ATP <-> 2-Deoxy-5-hydroxymethylcytidine-5-triphosphate + ADP  (cytoplasm)
   Genes: WP_000813732.1

2. Cytidine Deaminase (CYTD), EC 3.5.4.5
   Cytidine + H2O + H+ -> Ammonium + Uridine  (cytoplasm)
   Genes: HP2017_RS02735

3. Deoxycytidine Deaminase (DCYTD), EC 3.5.4.5
   Deoxycytidine + H2O + H+ -> Deoxyuridine + Ammonium  (cytoplasm)
   Genes: HP2017_RS02735

4. DUTP Diphosphatase (DUTPDP), EC 3.6.1.-, 3.6.1.23, 3.6.1.9
   dUTP + H2O -> dUMP + H+ + Diphosphate  (cytoplasm)
   Genes: WP_000694191.1 or HP2017_RS04105

5. 5-Nucleotidase (dUMP) (NTD1), EC 3.1.3.5, 3.1.3.89
   dUMP + H2O -> Deoxyuridine + phosphate  (cytoplasm)
   Genes: HP2017_RS04420

6. 5, 6-Dihydrouracil:NAD+ Oxidoreductase (r0236), EC 1.3.1.1
   5,6-dihydrouracil + NAD+ -> H+ + NADH + uracil  (cytoplasm)
   Genes: WP_041201198.1

7. 5, 6-Dihydrothymine:NAD+ Oxidoreductase (r0330), EC 1.3.1.1
   H+ + NADH + Thymine -> 5,6-dihydrothymine + NAD+  (cytoplasm)
   Genes: WP_041201198.1